Arabinogalactan biosynthesis - Mycobacterium - Corynebacterium ulcerans BR-AD22
KEGG pathway cul00572
Organism: Corynebacterium ulcerans BR-AD22 (Prokaryotes > Bacteria > Actinomycetota > Corynebacterium)
The steps and any description are KEGG's general ones. This genome's genes are matched to them by orthology.
Class: Metabolism > Glycan biosynthesis and metabolism

Just like lipoarabinomannan (map00571), arabinogalactan (AG) is a major heteropolysaccharide found on the mycobacterium cell wall. AG consists of a linear galactan chain of galactofuranosyl (Galf) residues covalently connected to peptidoglycan (PG), with branches of three similar arabinan chains comprising arabinofuranosyl (Araf) residues. The non-reducing ends of arabinans are often covalently attached to the long fatty acids of mycolic acids. Thus, the covalently linked network of PG and mycolylated AG, termed the mycolyl-arabinogalactan-peptidoglycan (mAGP) complex, forms an exceptionally robust cell wall and provides a permeability barrier to antibiotics.

Galactofuranan biosynthesis, decaprenyl phosphate + UDP-GlcNAc (+ dTDP-Rha/UDP-Galf) => GL-5 (module M00888, complete in this genome)
Step 1: Decaprenol phosphate + UDP-N-acetyl-D-glucosamine => GlcNAc-pyrophosphoryldecaprenol. UDP-N-acetyl-D-glucosamine + Decaprenol phosphate <=> UMP + GlcNAc-pyrophosphoryldecaprenol (R12075, EC 2.7.8.35). Catalysed by UDP-GlcNAc:undecaprenyl-phosphate/decaprenyl-phosphate GlcNAc-1-phosphate transferase: rfe (CULC22_00902).
Step 2: GlcNAc-pyrophosphoryldecaprenol + dTDP-L-rhamnose => Rhamnosyl-N-acetyl-glucosaminyl-decaprenyl diphosphate. dTDP-L-rhamnose + GlcNAc-pyrophosphoryldecaprenol <=> dTDP + Rhamnosyl-N-acetyl-glucosaminyl-decaprenyl diphosphate (R12077, EC 2.4.1.289). Catalysed by N-acetylglucosaminyl-diphospho-decaprenol L-rhamnosyltransferase: wbbL (CULC22_00561).
Step 3: Rhamnosyl-N-acetyl-glucosaminyl-decaprenyl diphosphate + UDP-alpha-D-galactofuranose => Glycolipid 3. UDP-alpha-D-galactofuranose + Rhamnosyl-N-acetyl-glucosaminyl-decaprenyl diphosphate <=> UDP + Glycolipid 3 (R12078, EC 2.4.1.287). Catalysed by rhamnopyranosyl-N-acetylglucosaminyl-diphospho-decaprenol beta-1,3/1,4-galactofuranosyltransferase: CULC22_00154.
Step 4: Glycolipid 3 => Glycolipid 4. UDP-alpha-D-galactofuranose + Glycolipid 3 <=> UDP + Glycolipid 4 (R12079, EC 2.4.1.287). Catalysed by rhamnopyranosyl-N-acetylglucosaminyl-diphospho-decaprenol beta-1,3/1,4-galactofuranosyltransferase: CULC22_00154.
Step 5: Glycolipid 4 => Glycolipid 5. UDP-alpha-D-galactofuranose + Glycolipid 4 <=> UDP + Glycolipid 5 (R12080, EC 2.4.1.288). Catalysed by galactofuranosylgalactofuranosylrhamnosyl-N-acetylglucosaminyl-diphospho-decaprenol beta-1,5/1,6-galactofuranosyltransferase: glfT (CULC22_02196).

Further reactions
AGP + Trehalose monomycolate => mAGP. Trehalose monomycolate + AGP <=> alpha,alpha-Trehalose + mAGP (R13278, EC 2.3.1.-). Catalysed by diacylglycerol O-acyltransferase / trehalose O-mycolyltransferase / mycolyltransferase Ag85: cmtB (CULC22_02192).

Other genes on the map
aftA (CULC22_00147): arabinofuranosyl transferase A [K13686; EC 2.4.2.46]
CULC22_02193: putative membrane protein [K13687; EC 2.4.2.-]
aftC (CULC22_01304): arabinofuranosyl transferase C [K16647; EC 2.4.2.47]
aftD (CULC22_02171): arabinofuranosyl transferase D [K16648; EC 2.4.2.-]
lytR1 (CULC22_00560): LytR-family transcription regulator [K27775]

Modules complete in this genome
Galactofuranan biosynthesis, decaprenyl phosphate + UDP-GlcNAc (+ dTDP-Rha/UDP-Galf) => GL-5 (M00888)
